Ubiquinone and other terpenoid-quinone biosynthesis in an organism or community that the file does not name
Subsystem of agita_genomic (mishakula-group/Dechloromonas_agitata_GSM), a genome-scale metabolic model of an organism or community that the file does not name. It holds 5 reactions and 2 genes.
The model file names no subsystems; reactions are grouped by the subsystem or pathway that their identifiers have in BiGG, VMH, KEGG or MetaCyc, so a group may be only a fragment of its pathway.

reaction | equation | compartment | EC | gene rule | PMID
S-adenosyl-L-methionine:2-nonaprenyl-3-methyl-5-hydroxy-6-methoxy-1,4-benzoquinone 3-O-methyltransferase | S-Adenosyl-L-methionine-c0 + 3-Demethylubiquinone-9 <-> S-Adenosyl-homocysteine-c0 + Ubiquinone-9 | cytosol | 2.1.1.64 | NZ_KI912532_1_3338645_3339340 | -
3-demethylubiquinone-9 3-o-methyltransferase | S-Adenosyl-L-methionine-c0 + 2-Octaprenyl-3-methyl-5-hydroxy-6-methoxy-1,4-benzoquinone <-> S-Adenosyl-homocysteine-c0 + H+-c0 + Ubiquinone-8-c0 | cytosol | 2.1.1.64 | NZ_KI912532_1_3338645_3339340 | -
S-adenosyl-L-methionine:3-polyprenylcatechol 1-O-methyltransferase | S-Adenosyl-L-methionine-c0 + 3-Polyprenylcatechol <-> S-Adenosyl-homocysteine-c0 + 2-Polyprenyl-6-methoxyphenol + H+-c0 | cytosol | 2.1.1.222 | NZ_KI912532_1_3338645_3339340 | -
S-adenosyl-L-methionine:3-Polyprenyl-4,5-dihydroxylate5-O-methyltransferase | S-Adenosyl-L-methionine-c0 + 3-Polyprenyl-4,5-dihydroxybenzoate <-> S-Adenosyl-homocysteine-c0 + 3-Polyprenyl-4-hydroxy-5-methoxybenzoate + H+-c0 | cytosol | 2.1.1.114 | NZ_KI912532_1_3338624_3339340 | -
R08781 | S-Adenosyl-L-methionine-c0 + 2-Polyprenyl-3-methyl-5-hydroxy-6-methoxy-1,4-benzoquinone <-> S-Adenosyl-homocysteine-c0 + Q + H+-c0 | cytosol | 2.1.1.64 | NZ_KI912532_1_3338645_3339340 | -